Model Exported from COBRA Toolbox (emilpaulitz/PCM): lipid remodeling, cold stress (part 2 of 2)
Organism: an organism or community that the file does not name
153 reactions and 2 genes.

78. phytyl ester synthase (PES_pg35), EC 2.3.1.-
   [FA0705] CoA 16:1(7Z) [cis-hexadec-7-enoyl-CoA] [chloroplastMembrane] + [GL0201] DG(18:1(9Z)_18:2(9Z,12Z)) [chloroplastMembrane] -> CoA [chloroplast] + [GL0301] TG(16:1(7Z)_18:1(9Z)_18:2(9Z,12Z)) [plastoglobuli]
   Genes: ATCol_0_1G48720 or ATCol_0_3G34820

79. phytyl ester synthase (PES_pg36), EC 2.3.1.-
   [FA0705] CoA 16:1(7Z) [cis-hexadec-7-enoyl-CoA] [chloroplastMembrane] + [GL0201] DG(18:2(9Z,12Z)/18:2(9Z,12Z)) [chloroplastMembrane] -> CoA [chloroplast] + [GL0301] TG(16:1(7Z)_18:2(9Z,12Z)_18:2(9Z,12Z)) [plastoglobuli]
   Genes: ATCol_0_1G48720 or ATCol_0_3G34820

80. phytyl ester synthase (PES_pg37), EC 2.3.1.-
   [FA0705] CoA 16:1(7Z) [cis-hexadec-7-enoyl-CoA] [chloroplastMembrane] + [GL0201] DG(18:2(9Z,12Z)_18:3(9Z,12Z,15Z)) [chloroplastMembrane] -> CoA [chloroplast] + [GL0301] TG(16:1(7Z)_18:2(9Z,12Z)_18:3(9Z,12Z,15Z)) [plastoglobuli]
   Genes: ATCol_0_1G48720 or ATCol_0_3G34820

81. phytyl ester synthase (PES_pg38), EC 2.3.1.-
   [FA0705] CoA 16:1(7Z) [cis-hexadec-7-enoyl-CoA] [chloroplastMembrane] + [GL0201] DG(18:3(9Z,12Z,15Z)/18:3(9Z,12Z,15Z)) [chloroplastMembrane] -> CoA [chloroplast] + [GL0301] TG(18:3(9Z,12Z,15Z)/18:3(9Z,12Z,15Z)/16:1(7Z)) [plastoglobuli]
   Genes: ATCol_0_1G48720 or ATCol_0_3G34820

82. phytyl ester synthase (PES_pg4), EC 2.3.1.-
   [FA0706] 16:0-acp [Hexadecanoyl-[acyl-carrier-protein]] [chloroplast] + [GL0201] DG(16:1(7Z)_16:2(7Z,10Z)) [chloroplastMembrane] -> holo-[acyl-carrier-protein] [chloroplast] + [GL0301] TG(16:0_16:1(7Z)_16:2(7Z,10Z)) [plastoglobuli]
   Genes: ATCol_0_1G48720 or ATCol_0_3G34820

83. phytyl ester synthase (PES_pg40), EC 2.3.1.-
   [FA0705] CoA 16:2(7Z,10Z) [(7Z,10Z)-Hexadecadienoyl-CoA] [chloroplastMembrane] + [GL0201] DG(16:1(7Z)_16:0) [chloroplastMembrane] -> CoA [chloroplast] + [GL0301] TG(16:0_16:1(7Z)_16:2(7Z,10Z)) [plastoglobuli]
   Genes: ATCol_0_1G48720 or ATCol_0_3G34820

84. phytyl ester synthase (PES_pg41), EC 2.3.1.-
   [FA0705] CoA 16:2(7Z,10Z) [(7Z,10Z)-Hexadecadienoyl-CoA] [chloroplastMembrane] + [GL0201] DG(16:1(7Z)/16:1(7Z)) [chloroplastMembrane] -> CoA [chloroplast] + [GL0301] TG(16:1(7Z)_16:1(7Z)_16:2(7Z,10Z)) [plastoglobuli]
   Genes: ATCol_0_1G48720 or ATCol_0_3G34820

85. phytyl ester synthase (PES_pg42), EC 2.3.1.-
   [FA0705] CoA 16:2(7Z,10Z) [(7Z,10Z)-Hexadecadienoyl-CoA] [chloroplastMembrane] + [GL0201] DG(16:1(7Z)_16:2(7Z,10Z)) [chloroplastMembrane] -> CoA [chloroplast] + [GL0301] TG(16:1(7Z)_16:2(7Z,10Z)_16:2(7Z,10Z)) [plastoglobuli]
   Genes: ATCol_0_1G48720 or ATCol_0_3G34820

86. phytyl ester synthase (PES_pg43), EC 2.3.1.-
   [FA0705] CoA 16:2(7Z,10Z) [(7Z,10Z)-Hexadecadienoyl-CoA] [chloroplastMembrane] + [GL0201] DG(16:2(7Z,10Z)/16:2(7Z,10Z)) [chloroplastMembrane] -> CoA [chloroplast] + [GL0301] TG(16:2(7Z,10Z)/16:2(7Z,10Z)/16:2(7Z,10Z)) [plastoglobuli]
   Genes: ATCol_0_1G48720 or ATCol_0_3G34820

87. phytyl ester synthase (PES_pg44), EC 2.3.1.-
   [FA0705] CoA 16:2(7Z,10Z) [(7Z,10Z)-Hexadecadienoyl-CoA] [chloroplastMembrane] + [GL0201] DG(16:2(7Z,10Z)/16:3(7Z,10Z,13Z)) [chloroplastMembrane] -> CoA [chloroplast] + [GL0301] TG(16:2(7Z,10Z)_16:2(7Z,10Z)_16:3(7Z,10Z,13Z)) [plastoglobuli]
   Genes: ATCol_0_1G48720 or ATCol_0_3G34820

88. phytyl ester synthase (PES_pg45), EC 2.3.1.-
   [FA0705] CoA 16:2(7Z,10Z) [(7Z,10Z)-Hexadecadienoyl-CoA] [chloroplastMembrane] + [GL0201] DG(18:1(9Z)/16:0), prokaryotic [chloroplastMembrane] -> CoA [chloroplast] + [GL0301] TG(16:0_16:2(7Z,10Z)_18:1(9Z)) [plastoglobuli]
   Genes: ATCol_0_1G48720 or ATCol_0_3G34820

89. phytyl ester synthase (PES_pg46), EC 2.3.1.-
   [FA0705] CoA 16:2(7Z,10Z) [(7Z,10Z)-Hexadecadienoyl-CoA] [chloroplastMembrane] + [GL0201] DG(18:1(9Z)/16:1(7Z)), prokaryotic [chloroplastMembrane] -> CoA [chloroplast] + [GL0301] TG(16:1(7Z)_16:2(7Z,10Z)_18:1(9Z)) [plastoglobuli]
   Genes: ATCol_0_1G48720 or ATCol_0_3G34820

90. phytyl ester synthase (PES_pg47), EC 2.3.1.-
   [FA0705] CoA 16:2(7Z,10Z) [(7Z,10Z)-Hexadecadienoyl-CoA] [chloroplastMembrane] + [GL0201] DG(16:0/18:3(9Z,12Z,15Z)), eukaryotic [chloroplastMembrane] -> CoA [chloroplast] + [GL0301] TG(16:0_16:2(7Z,10Z)_18:3(9Z,12Z,15Z)) [plastoglobuli]
   Genes: ATCol_0_1G48720 or ATCol_0_3G34820

91. phytyl ester synthase (PES_pg48), EC 2.3.1.-
   [FA0705] CoA 16:2(7Z,10Z) [(7Z,10Z)-Hexadecadienoyl-CoA] [chloroplastMembrane] + [GL0201] DG(18:1(9Z)/16:2(7Z,10Z)), prokaryotic [chloroplastMembrane] -> CoA [chloroplast] + [GL0301] TG(16:2(7Z,10Z)_16:2(7Z,10Z)_18:1(9Z)) [plastoglobuli]
   Genes: ATCol_0_1G48720 or ATCol_0_3G34820

92. phytyl ester synthase (PES_pg49), EC 2.3.1.-
   [FA0705] CoA 16:2(7Z,10Z) [(7Z,10Z)-Hexadecadienoyl-CoA] [chloroplastMembrane] + [GL0201] DG(18:2(9Z,12Z)/16:1(7Z)), prokaryotic [chloroplastMembrane] -> CoA [chloroplast] + [GL0301] TG(16:1(7Z)_16:2(7Z,10Z)_18:2(9Z,12Z)) [plastoglobuli]
   Genes: ATCol_0_1G48720 or ATCol_0_3G34820

93. phytyl ester synthase (PES_pg5), EC 2.3.1.-
   [FA0706] 16:0-acp [Hexadecanoyl-[acyl-carrier-protein]] [chloroplast] + [GL0201] DG(16:2(7Z,10Z)/16:2(7Z,10Z)) [chloroplastMembrane] -> holo-[acyl-carrier-protein] [chloroplast] + [GL0301] TG(16:2(7Z,10Z)/16:2(7Z,10Z)/16:0) [plastoglobuli]
   Genes: ATCol_0_1G48720 or ATCol_0_3G34820

94. phytyl ester synthase (PES_pg50), EC 2.3.1.-
   [FA0705] CoA 16:2(7Z,10Z) [(7Z,10Z)-Hexadecadienoyl-CoA] [chloroplastMembrane] + [GL0201] DG(18:2(9Z,12Z)/16:2(7Z,10Z)), prokaryotic [chloroplastMembrane] -> CoA [chloroplast] + [GL0301] TG(16:2(7Z,10Z)_16:2(7Z,10Z)_18:2(9Z,12Z)) [plastoglobuli]
   Genes: ATCol_0_1G48720 or ATCol_0_3G34820

95. phytyl ester synthase (PES_pg51), EC 2.3.1.-
   [FA0705] CoA 16:2(7Z,10Z) [(7Z,10Z)-Hexadecadienoyl-CoA] [chloroplastMembrane] + [GL0201] DG(18:2(9Z,12Z)/16:3(7Z,10Z,13Z)), prokaryotic [chloroplastMembrane] -> CoA [chloroplast] + [GL0301] TG(16:2(7Z,10Z)_16:3(7Z,10Z,13Z)_18:2(9Z,12Z)) [plastoglobuli]
   Genes: ATCol_0_1G48720 or ATCol_0_3G34820

96. phytyl ester synthase (PES_pg52), EC 2.3.1.-
   [FA0705] CoA 16:2(7Z,10Z) [(7Z,10Z)-Hexadecadienoyl-CoA] [chloroplastMembrane] + [GL0201] DG(18:3(9Z,12Z,15Z)/16:2(7Z,10Z)), prokaryotic [chloroplastMembrane] -> CoA [chloroplast] + [GL0301] TG(16:2(7Z,10Z)_16:2(7Z,10Z)_18:3(9Z,12Z,15Z)) [plastoglobuli]
   Genes: ATCol_0_1G48720 or ATCol_0_3G34820

97. phytyl ester synthase (PES_pg53), EC 2.3.1.-
   [FA0705] CoA 16:2(7Z,10Z) [(7Z,10Z)-Hexadecadienoyl-CoA] [chloroplastMembrane] + [GL0201] DG(18:3(9Z,12Z,15Z)/16:3(7Z,10Z,13Z)), prokaryotic [chloroplastMembrane] -> CoA [chloroplast] + [GL0301] TG(16:2(7Z,10Z)_16:3(7Z,10Z,13Z)_18:3(9Z,12Z,15Z)) [plastoglobuli]
   Genes: ATCol_0_1G48720 or ATCol_0_3G34820

98. phytyl ester synthase (PES_pg54), EC 2.3.1.-
   [FA0705] CoA 16:2(7Z,10Z) [(7Z,10Z)-Hexadecadienoyl-CoA] [chloroplastMembrane] + [GL0201] DG(18:1(9Z)_18:2(9Z,12Z)) [chloroplastMembrane] -> CoA [chloroplast] + [GL0301] TG(16:2(7Z,10Z)_18:1(9Z)_18:2(9Z,12Z)) [plastoglobuli]
   Genes: ATCol_0_1G48720 or ATCol_0_3G34820

99. phytyl ester synthase (PES_pg55), EC 2.3.1.-
   [FA0705] CoA 16:2(7Z,10Z) [(7Z,10Z)-Hexadecadienoyl-CoA] [chloroplastMembrane] + [GL0201] DG(18:2(9Z,12Z)/18:2(9Z,12Z)) [chloroplastMembrane] -> CoA [chloroplast] + [GL0301] TG(16:2(7Z,10Z)_18:2(9Z,12Z)_18:2(9Z,12Z)) [plastoglobuli]
   Genes: ATCol_0_1G48720 or ATCol_0_3G34820

100. phytyl ester synthase (PES_pg56), EC 2.3.1.-
   [FA0705] CoA 16:2(7Z,10Z) [(7Z,10Z)-Hexadecadienoyl-CoA] [chloroplastMembrane] + [GL0201] DG(18:2(9Z,12Z)_18:3(9Z,12Z,15Z)) [chloroplastMembrane] -> CoA [chloroplast] + [GL0301] TG(16:2(7Z,10Z)_18:2(9Z,12Z)_18:3(9Z,12Z,15Z)) [plastoglobuli]
   Genes: ATCol_0_1G48720 or ATCol_0_3G34820

101. phytyl ester synthase (PES_pg57), EC 2.3.1.-
   [FA0705] CoA 16:2(7Z,10Z) [(7Z,10Z)-Hexadecadienoyl-CoA] [chloroplastMembrane] + [GL0201] DG(18:3(9Z,12Z,15Z)/18:3(9Z,12Z,15Z)) [chloroplastMembrane] -> CoA [chloroplast] + [GL0301] TG(16:2(7Z,10Z)_18:3(9Z,12Z,15Z)_18:3(9Z,12Z,15Z)) [plastoglobuli]
   Genes: ATCol_0_1G48720 or ATCol_0_3G34820

102. phytyl ester synthase (PES_pg59), EC 2.3.1.-
   [FA0705] CoA 16:3(7Z,10Z,13Z) [(7Z,10Z,13Z)-Hexadecatrienoyl-CoA] [chloroplastMembrane] + [GL0201] DG(16:1(7Z)_16:0) [chloroplastMembrane] -> CoA [chloroplast] + [GL0301] TG(16:1(7Z)/16:0/16:3(7Z,10Z,13Z)) [plastoglobuli]
   Genes: ATCol_0_1G48720 or ATCol_0_3G34820

103. phytyl ester synthase (PES_pg6), EC 2.3.1.-
   [FA0706] 16:0-acp [Hexadecanoyl-[acyl-carrier-protein]] [chloroplast] + [GL0201] DG(16:2(7Z,10Z)/16:3(7Z,10Z,13Z)) [chloroplastMembrane] -> holo-[acyl-carrier-protein] [chloroplast] + [GL0301] TG(16:2(7Z,10Z)/16:3(7Z,10Z,13Z)/16:0) [plastoglobuli]
   Genes: ATCol_0_1G48720 or ATCol_0_3G34820

104. phytyl ester synthase (PES_pg60), EC 2.3.1.-
   [FA0705] CoA 16:3(7Z,10Z,13Z) [(7Z,10Z,13Z)-Hexadecatrienoyl-CoA] [chloroplastMembrane] + [GL0201] DG(16:1(7Z)/16:1(7Z)) [chloroplastMembrane] -> CoA [chloroplast] + [GL0301] TG(16:1(7Z)/16:1(7Z)/16:3(7Z,10Z,13Z)) [plastoglobuli]
   Genes: ATCol_0_1G48720 or ATCol_0_3G34820

105. phytyl ester synthase (PES_pg61), EC 2.3.1.-
   [FA0705] CoA 16:3(7Z,10Z,13Z) [(7Z,10Z,13Z)-Hexadecatrienoyl-CoA] [chloroplastMembrane] + [GL0201] DG(16:1(7Z)_16:2(7Z,10Z)) [chloroplastMembrane] -> CoA [chloroplast] + [GL0301] TG(16:1(7Z)_16:2(7Z,10Z)_16:3(7Z,10Z,13Z)) [plastoglobuli]
   Genes: ATCol_0_1G48720 or ATCol_0_3G34820

106. phytyl ester synthase (PES_pg62), EC 2.3.1.-
   [FA0705] CoA 16:3(7Z,10Z,13Z) [(7Z,10Z,13Z)-Hexadecatrienoyl-CoA] [chloroplastMembrane] + [GL0201] DG(16:2(7Z,10Z)/16:2(7Z,10Z)) [chloroplastMembrane] -> CoA [chloroplast] + [GL0301] TG(16:2(7Z,10Z)_16:2(7Z,10Z)_16:3(7Z,10Z,13Z)) [plastoglobuli]
   Genes: ATCol_0_1G48720 or ATCol_0_3G34820

107. phytyl ester synthase (PES_pg63), EC 2.3.1.-
   [FA0705] CoA 16:3(7Z,10Z,13Z) [(7Z,10Z,13Z)-Hexadecatrienoyl-CoA] [chloroplastMembrane] + [GL0201] DG(16:2(7Z,10Z)/16:3(7Z,10Z,13Z)) [chloroplastMembrane] -> CoA [chloroplast] + [GL0301] TG(16:2(7Z,10Z)/16:3(7Z,10Z,13Z)/16:3(7Z,10Z,13Z)) [plastoglobuli]
   Genes: ATCol_0_1G48720 or ATCol_0_3G34820

108. phytyl ester synthase (PES_pg64), EC 2.3.1.-
   [FA0705] CoA 16:3(7Z,10Z,13Z) [(7Z,10Z,13Z)-Hexadecatrienoyl-CoA] [chloroplastMembrane] + [GL0201] DG(18:1(9Z)/16:0), prokaryotic [chloroplastMembrane] -> CoA [chloroplast] + [GL0301] TG(18:1(9Z)/16:0/16:3(7Z,10Z,13Z)) [plastoglobuli]
   Genes: ATCol_0_1G48720 or ATCol_0_3G34820

109. phytyl ester synthase (PES_pg65), EC 2.3.1.-
   [FA0705] CoA 16:3(7Z,10Z,13Z) [(7Z,10Z,13Z)-Hexadecatrienoyl-CoA] [chloroplastMembrane] + [GL0201] DG(18:1(9Z)/16:1(7Z)), prokaryotic [chloroplastMembrane] -> CoA [chloroplast] + [GL0301] TG(18:1(9Z)/16:1(7Z)/16:3(7Z,10Z,13Z)) [plastoglobuli]
   Genes: ATCol_0_1G48720 or ATCol_0_3G34820

110. phytyl ester synthase (PES_pg66), EC 2.3.1.-
   [FA0705] CoA 16:3(7Z,10Z,13Z) [(7Z,10Z,13Z)-Hexadecatrienoyl-CoA] [chloroplastMembrane] + [GL0201] DG(16:0/18:3(9Z,12Z,15Z)), eukaryotic [chloroplastMembrane] -> CoA [chloroplast] + [GL0301] TG(16:0_16:3(7Z,10Z,13Z)_18:3(9Z,12Z,15Z)) [plastoglobuli]
   Genes: ATCol_0_1G48720 or ATCol_0_3G34820

111. phytyl ester synthase (PES_pg67), EC 2.3.1.-
   [FA0705] CoA 16:3(7Z,10Z,13Z) [(7Z,10Z,13Z)-Hexadecatrienoyl-CoA] [chloroplastMembrane] + [GL0201] DG(18:1(9Z)/16:2(7Z,10Z)), prokaryotic [chloroplastMembrane] -> CoA [chloroplast] + [GL0301] TG(16:2(7Z,10Z)_16:3(7Z,10Z,13Z)_18:1(9Z)) [plastoglobuli]
   Genes: ATCol_0_1G48720 or ATCol_0_3G34820

112. phytyl ester synthase (PES_pg68), EC 2.3.1.-
   [FA0705] CoA 16:3(7Z,10Z,13Z) [(7Z,10Z,13Z)-Hexadecatrienoyl-CoA] [chloroplastMembrane] + [GL0201] DG(18:2(9Z,12Z)/16:1(7Z)), prokaryotic [chloroplastMembrane] -> CoA [chloroplast] + [GL0301] TG(16:1(7Z)_16:3(7Z,10Z,13Z)_18:2(9Z,12Z)) [plastoglobuli]
   Genes: ATCol_0_1G48720 or ATCol_0_3G34820

113. phytyl ester synthase (PES_pg69), EC 2.3.1.-
   [FA0705] CoA 16:3(7Z,10Z,13Z) [(7Z,10Z,13Z)-Hexadecatrienoyl-CoA] [chloroplastMembrane] + [GL0201] DG(18:2(9Z,12Z)/16:2(7Z,10Z)), prokaryotic [chloroplastMembrane] -> CoA [chloroplast] + [GL0301] TG(16:2(7Z,10Z)_16:3(7Z,10Z,13Z)_18:2(9Z,12Z)) [plastoglobuli]
   Genes: ATCol_0_1G48720 or ATCol_0_3G34820

114. phytyl ester synthase (PES_pg7), EC 2.3.1.-
   [FA0706] 16:0-acp [Hexadecanoyl-[acyl-carrier-protein]] [chloroplast] + [GL0201] DG(18:1(9Z)/16:0), prokaryotic [chloroplastMembrane] -> holo-[acyl-carrier-protein] [chloroplast] + [GL0301] TG(16:0_16:0_18:1(9Z)) [plastoglobuli]
   Genes: ATCol_0_1G48720 or ATCol_0_3G34820

115. phytyl ester synthase (PES_pg70), EC 2.3.1.-
   [FA0705] CoA 16:3(7Z,10Z,13Z) [(7Z,10Z,13Z)-Hexadecatrienoyl-CoA] [chloroplastMembrane] + [GL0201] DG(18:2(9Z,12Z)/16:3(7Z,10Z,13Z)), prokaryotic [chloroplastMembrane] -> CoA [chloroplast] + [GL0301] TG(18:2(9Z,12Z)/16:3(7Z,10Z,13Z)/16:3(7Z,10Z,13Z)) [plastoglobuli]
   Genes: ATCol_0_1G48720 or ATCol_0_3G34820

116. phytyl ester synthase (PES_pg71), EC 2.3.1.-
   [FA0705] CoA 16:3(7Z,10Z,13Z) [(7Z,10Z,13Z)-Hexadecatrienoyl-CoA] [chloroplastMembrane] + [GL0201] DG(18:3(9Z,12Z,15Z)/16:2(7Z,10Z)), prokaryotic [chloroplastMembrane] -> CoA [chloroplast] + [GL0301] TG(16:2(7Z,10Z)_16:3(7Z,10Z,13Z)_18:3(9Z,12Z,15Z)) [plastoglobuli]
   Genes: ATCol_0_1G48720 or ATCol_0_3G34820

117. phytyl ester synthase (PES_pg72), EC 2.3.1.-
   [FA0705] CoA 16:3(7Z,10Z,13Z) [(7Z,10Z,13Z)-Hexadecatrienoyl-CoA] [chloroplastMembrane] + [GL0201] DG(18:3(9Z,12Z,15Z)/16:3(7Z,10Z,13Z)), prokaryotic [chloroplastMembrane] -> CoA [chloroplast] + [GL0301] TG(18:3(9Z,12Z,15Z)/16:3(7Z,10Z,13Z)/16:3(7Z,10Z,13Z)) [plastoglobuli]
   Genes: ATCol_0_1G48720 or ATCol_0_3G34820

118. phytyl ester synthase (PES_pg73), EC 2.3.1.-
   [FA0705] CoA 16:3(7Z,10Z,13Z) [(7Z,10Z,13Z)-Hexadecatrienoyl-CoA] [chloroplastMembrane] + [GL0201] DG(18:1(9Z)_18:2(9Z,12Z)) [chloroplastMembrane] -> CoA [chloroplast] + [GL0301] TG(16:3(7Z,10Z,13Z)_18:1(9Z)_18:2(9Z,12Z)) [plastoglobuli]
   Genes: ATCol_0_1G48720 or ATCol_0_3G34820

119. phytyl ester synthase (PES_pg74), EC 2.3.1.-
   [FA0705] CoA 16:3(7Z,10Z,13Z) [(7Z,10Z,13Z)-Hexadecatrienoyl-CoA] [chloroplastMembrane] + [GL0201] DG(18:2(9Z,12Z)/18:2(9Z,12Z)) [chloroplastMembrane] -> CoA [chloroplast] + [GL0301] TG(16:3(7Z,10Z,13Z)_18:2(9Z,12Z)_18:2(9Z,12Z)) [plastoglobuli]
   Genes: ATCol_0_1G48720 or ATCol_0_3G34820

120. phytyl ester synthase (PES_pg75), EC 2.3.1.-
   [FA0705] CoA 16:3(7Z,10Z,13Z) [(7Z,10Z,13Z)-Hexadecatrienoyl-CoA] [chloroplastMembrane] + [GL0201] DG(18:2(9Z,12Z)_18:3(9Z,12Z,15Z)) [chloroplastMembrane] -> CoA [chloroplast] + [GL0301] TG(16:3(7Z,10Z,13Z)_18:2(9Z,12Z)_18:3(9Z,12Z,15Z)) [plastoglobuli]
   Genes: ATCol_0_1G48720 or ATCol_0_3G34820

121. phytyl ester synthase (PES_pg76), EC 2.3.1.-
   [FA0705] CoA 16:3(7Z,10Z,13Z) [(7Z,10Z,13Z)-Hexadecatrienoyl-CoA] [chloroplastMembrane] + [GL0201] DG(18:3(9Z,12Z,15Z)/18:3(9Z,12Z,15Z)) [chloroplastMembrane] -> CoA [chloroplast] + [GL0301] TG(16:3(7Z,10Z,13Z)_18:3(9Z,12Z,15Z)_18:3(9Z,12Z,15Z)) [plastoglobuli]
   Genes: ATCol_0_1G48720 or ATCol_0_3G34820

122. phytyl ester synthase (PES_pg78), EC 2.3.1.-
   [FA0706] 18:0-acp [Stearoyl-(acyl-carrier-protein)] [chloroplast] + [GL0201] DG(16:1(7Z)_16:0) [chloroplastMembrane] -> holo-[acyl-carrier-protein] [chloroplast] + [GL0301] TG(16:1(7Z)/16:0/18:0) [plastoglobuli]
   Genes: ATCol_0_1G48720 or ATCol_0_3G34820

123. phytyl ester synthase (PES_pg79), EC 2.3.1.-
   [FA0706] 18:0-acp [Stearoyl-(acyl-carrier-protein)] [chloroplast] + [GL0201] DG(16:1(7Z)/16:1(7Z)) [chloroplastMembrane] -> holo-[acyl-carrier-protein] [chloroplast] + [GL0301] TG(16:1(7Z)/16:1(7Z)/18:0) [plastoglobuli]
   Genes: ATCol_0_1G48720 or ATCol_0_3G34820

124. phytyl ester synthase (PES_pg8), EC 2.3.1.-
   [FA0706] 16:0-acp [Hexadecanoyl-[acyl-carrier-protein]] [chloroplast] + [GL0201] DG(18:1(9Z)/16:1(7Z)), prokaryotic [chloroplastMembrane] -> holo-[acyl-carrier-protein] [chloroplast] + [GL0301] TG(16:0_16:1(7Z)_18:1(9Z)) [plastoglobuli]
   Genes: ATCol_0_1G48720 or ATCol_0_3G34820

125. phytyl ester synthase (PES_pg80), EC 2.3.1.-
   [FA0706] 18:0-acp [Stearoyl-(acyl-carrier-protein)] [chloroplast] + [GL0201] DG(16:1(7Z)_16:2(7Z,10Z)) [chloroplastMembrane] -> holo-[acyl-carrier-protein] [chloroplast] + [GL0301] TG(16:1(7Z)/16:2(7Z,10Z)/18:0) [plastoglobuli]
   Genes: ATCol_0_1G48720 or ATCol_0_3G34820

126. phytyl ester synthase (PES_pg81), EC 2.3.1.-
   [FA0706] 18:0-acp [Stearoyl-(acyl-carrier-protein)] [chloroplast] + [GL0201] DG(16:2(7Z,10Z)/16:2(7Z,10Z)) [chloroplastMembrane] -> holo-[acyl-carrier-protein] [chloroplast] + [GL0301] TG(16:2(7Z,10Z)/16:2(7Z,10Z)/18:0) [plastoglobuli]
   Genes: ATCol_0_1G48720 or ATCol_0_3G34820

127. phytyl ester synthase (PES_pg82), EC 2.3.1.-
   [FA0706] 18:0-acp [Stearoyl-(acyl-carrier-protein)] [chloroplast] + [GL0201] DG(16:2(7Z,10Z)/16:3(7Z,10Z,13Z)) [chloroplastMembrane] -> holo-[acyl-carrier-protein] [chloroplast] + [GL0301] TG(16:2(7Z,10Z)/16:3(7Z,10Z,13Z)/18:0) [plastoglobuli]
   Genes: ATCol_0_1G48720 or ATCol_0_3G34820

128. phytyl ester synthase (PES_pg83), EC 2.3.1.-
   [FA0706] 18:0-acp [Stearoyl-(acyl-carrier-protein)] [chloroplast] + [GL0201] DG(18:1(9Z)/16:0), prokaryotic [chloroplastMembrane] -> holo-[acyl-carrier-protein] [chloroplast] + [GL0301] TG(18:1(9Z)/16:0/18:0) [plastoglobuli]
   Genes: ATCol_0_1G48720 or ATCol_0_3G34820

129. phytyl ester synthase (PES_pg84), EC 2.3.1.-
   [FA0706] 18:0-acp [Stearoyl-(acyl-carrier-protein)] [chloroplast] + [GL0201] DG(18:1(9Z)/16:1(7Z)), prokaryotic [chloroplastMembrane] -> holo-[acyl-carrier-protein] [chloroplast] + [GL0301] TG(18:1(9Z)/16:1(7Z)/18:0) [plastoglobuli]
   Genes: ATCol_0_1G48720 or ATCol_0_3G34820

130. phytyl ester synthase (PES_pg85), EC 2.3.1.-
   [FA0706] 18:0-acp [Stearoyl-(acyl-carrier-protein)] [chloroplast] + [GL0201] DG(16:0/18:3(9Z,12Z,15Z)), eukaryotic [chloroplastMembrane] -> holo-[acyl-carrier-protein] [chloroplast] + [GL0301] TG(16:0/18:3(9Z,12Z,15Z)/18:0) [plastoglobuli]
   Genes: ATCol_0_1G48720 or ATCol_0_3G34820

131. phytyl ester synthase (PES_pg86), EC 2.3.1.-
   [FA0706] 18:0-acp [Stearoyl-(acyl-carrier-protein)] [chloroplast] + [GL0201] DG(18:1(9Z)/16:2(7Z,10Z)), prokaryotic [chloroplastMembrane] -> holo-[acyl-carrier-protein] [chloroplast] + [GL0301] TG(18:1(9Z)/16:2(7Z,10Z)/18:0) [plastoglobuli]
   Genes: ATCol_0_1G48720 or ATCol_0_3G34820

132. phytyl ester synthase (PES_pg87), EC 2.3.1.-
   [FA0706] 18:0-acp [Stearoyl-(acyl-carrier-protein)] [chloroplast] + [GL0201] DG(18:2(9Z,12Z)/16:1(7Z)), prokaryotic [chloroplastMembrane] -> holo-[acyl-carrier-protein] [chloroplast] + [GL0301] TG(18:2(9Z,12Z)/16:1(7Z)/18:0) [plastoglobuli]
   Genes: ATCol_0_1G48720 or ATCol_0_3G34820

133. phytyl ester synthase (PES_pg88), EC 2.3.1.-
   [FA0706] 18:0-acp [Stearoyl-(acyl-carrier-protein)] [chloroplast] + [GL0201] DG(18:2(9Z,12Z)/16:2(7Z,10Z)), prokaryotic [chloroplastMembrane] -> holo-[acyl-carrier-protein] [chloroplast] + [GL0301] TG(18:2(9Z,12Z)/16:2(7Z,10Z)/18:0) [plastoglobuli]
   Genes: ATCol_0_1G48720 or ATCol_0_3G34820

134. phytyl ester synthase (PES_pg89), EC 2.3.1.-
   [FA0706] 18:0-acp [Stearoyl-(acyl-carrier-protein)] [chloroplast] + [GL0201] DG(18:2(9Z,12Z)/16:3(7Z,10Z,13Z)), prokaryotic [chloroplastMembrane] -> holo-[acyl-carrier-protein] [chloroplast] + [GL0301] TG(18:2(9Z,12Z)/16:3(7Z,10Z,13Z)/18:0) [plastoglobuli]
   Genes: ATCol_0_1G48720 or ATCol_0_3G34820

135. phytyl ester synthase (PES_pg9), EC 2.3.1.-
   [FA0706] 16:0-acp [Hexadecanoyl-[acyl-carrier-protein]] [chloroplast] + [GL0201] DG(16:0/18:3(9Z,12Z,15Z)), eukaryotic [chloroplastMembrane] -> holo-[acyl-carrier-protein] [chloroplast] + [GL0301] TG(16:0_16:0_18:3(9Z,12Z,15Z)) [plastoglobuli]
   Genes: ATCol_0_1G48720 or ATCol_0_3G34820

136. phytyl ester synthase (PES_pg90), EC 2.3.1.-
   [FA0706] 18:0-acp [Stearoyl-(acyl-carrier-protein)] [chloroplast] + [GL0201] DG(18:3(9Z,12Z,15Z)/16:2(7Z,10Z)), prokaryotic [chloroplastMembrane] -> holo-[acyl-carrier-protein] [chloroplast] + [GL0301] TG(18:3(9Z,12Z,15Z)/16:2(7Z,10Z)/18:0) [plastoglobuli]
   Genes: ATCol_0_1G48720 or ATCol_0_3G34820

137. phytyl ester synthase (PES_pg91), EC 2.3.1.-
   [FA0706] 18:0-acp [Stearoyl-(acyl-carrier-protein)] [chloroplast] + [GL0201] DG(18:3(9Z,12Z,15Z)/16:3(7Z,10Z,13Z)), prokaryotic [chloroplastMembrane] -> holo-[acyl-carrier-protein] [chloroplast] + [GL0301] TG(18:3(9Z,12Z,15Z)/16:3(7Z,10Z,13Z)/18:0) [plastoglobuli]
   Genes: ATCol_0_1G48720 or ATCol_0_3G34820

138. phytyl ester synthase (PES_pg92), EC 2.3.1.-
   [FA0706] 18:0-acp [Stearoyl-(acyl-carrier-protein)] [chloroplast] + [GL0201] DG(18:1(9Z)_18:2(9Z,12Z)) [chloroplastMembrane] -> holo-[acyl-carrier-protein] [chloroplast] + [GL0301] TG(18:1(9Z)/18:2(9Z,12Z)/18:0) [plastoglobuli]
   Genes: ATCol_0_1G48720 or ATCol_0_3G34820

139. phytyl ester synthase (PES_pg93), EC 2.3.1.-
   [FA0706] 18:0-acp [Stearoyl-(acyl-carrier-protein)] [chloroplast] + [GL0201] DG(18:2(9Z,12Z)/18:2(9Z,12Z)) [chloroplastMembrane] -> holo-[acyl-carrier-protein] [chloroplast] + [GL0301] TG(18:2(9Z,12Z)/18:2(9Z,12Z)/18:0) [plastoglobuli]
   Genes: ATCol_0_1G48720 or ATCol_0_3G34820

140. phytyl ester synthase (PES_pg94), EC 2.3.1.-
   [FA0706] 18:0-acp [Stearoyl-(acyl-carrier-protein)] [chloroplast] + [GL0201] DG(18:2(9Z,12Z)_18:3(9Z,12Z,15Z)) [chloroplastMembrane] -> holo-[acyl-carrier-protein] [chloroplast] + [GL0301] TG(18:2(9Z,12Z)/18:3(9Z,12Z,15Z)/18:0) [plastoglobuli]
   Genes: ATCol_0_1G48720 or ATCol_0_3G34820

141. phytyl ester synthase (PES_pg95), EC 2.3.1.-
   [FA0706] 18:0-acp [Stearoyl-(acyl-carrier-protein)] [chloroplast] + [GL0201] DG(18:3(9Z,12Z,15Z)/18:3(9Z,12Z,15Z)) [chloroplastMembrane] -> holo-[acyl-carrier-protein] [chloroplast] + [GL0301] TG(18:3(9Z,12Z,15Z)/18:3(9Z,12Z,15Z)/18:0) [plastoglobuli]
   Genes: ATCol_0_1G48720 or ATCol_0_3G34820

142. phytyl ester synthase (PES_pg97), EC 2.3.1.-
   [FA0706] 18:1(9Z)-acp [Oleoyl-(acyl-carrier-protein)] [chloroplast] + [GL0201] DG(16:1(7Z)_16:0) [chloroplastMembrane] -> holo-[acyl-carrier-protein] [chloroplast] + [GL0301] TG(16:0_16:1(7Z)_18:1(9Z)) [plastoglobuli]
   Genes: ATCol_0_1G48720 or ATCol_0_3G34820

143. phytyl ester synthase (PES_pg98), EC 2.3.1.-
   [FA0706] 18:1(9Z)-acp [Oleoyl-(acyl-carrier-protein)] [chloroplast] + [GL0201] DG(16:1(7Z)/16:1(7Z)) [chloroplastMembrane] -> holo-[acyl-carrier-protein] [chloroplast] + [GL0301] TG(16:1(7Z)_16:1(7Z)_18:1(9Z)) [plastoglobuli]
   Genes: ATCol_0_1G48720 or ATCol_0_3G34820

144. phytyl ester synthase (PES_pg99), EC 2.3.1.-
   [FA0706] 18:1(9Z)-acp [Oleoyl-(acyl-carrier-protein)] [chloroplast] + [GL0201] DG(16:1(7Z)_16:2(7Z,10Z)) [chloroplastMembrane] -> holo-[acyl-carrier-protein] [chloroplast] + [GL0301] TG(16:1(7Z)_16:2(7Z,10Z)_18:1(9Z)) [plastoglobuli]
   Genes: ATCol_0_1G48720 or ATCol_0_3G34820

145. galactolipid galactosyltransferase (SFR_h4), EC 2.4.1.184
   [GL0501] MGDG(16:0/16:0) + [GL0501] MGDG(18:3(9Z,12Z,15Z)/16:3(7Z,10Z,13Z)), prokaryotic -> [GL0201] DG(16:0/16:0) + [GL0501] DGDG(18:3(9Z,12Z,15Z)/16:3(7Z,10Z,13Z)), prokaryotic  (chloroplastMembrane)

146. phytyl ester synthase (PES_pg1), EC 2.3.1.-
   [FA0706] 16:0-acp [Hexadecanoyl-[acyl-carrier-protein]] [chloroplast] + [GL0201] DG(16:0/16:0) [chloroplastMembrane] -> holo-[acyl-carrier-protein] [chloroplast] + [GL0301] TG(16:0/16:0/16:0) [plastoglobuli]
   Genes: ATCol_0_1G48720 or ATCol_0_3G34820

147. phytyl ester synthase (PES_pg115), EC 2.3.1.-
   [FA0705] CoA 18:2(9Z,12Z) [Linoleoyl-CoA] [chloroplastMembrane] + [GL0201] DG(16:0/16:0) [chloroplastMembrane] -> CoA [chloroplast] + [GL0301] TG(16:0/16:0/18:2(9Z,12Z)) [plastoglobuli]
   Genes: ATCol_0_1G48720 or ATCol_0_3G34820

148. phytyl ester synthase (PES_pg134), EC 2.3.1.-
   [FA0705] CoA 18:3(9Z,12Z,15Z) [Linolenoyl-CoA] [chloroplastMembrane] + [GL0201] DG(16:0/16:0) [chloroplastMembrane] -> CoA [chloroplast] + [GL0301] TG(16:0_16:0_18:3(9Z,12Z,15Z)) [plastoglobuli]
   Genes: ATCol_0_1G48720 or ATCol_0_3G34820

149. phytyl ester synthase (PES_pg20), EC 2.3.1.-
   [FA0705] CoA 16:1(7Z) [cis-hexadec-7-enoyl-CoA] [chloroplastMembrane] + [GL0201] DG(16:0/16:0) [chloroplastMembrane] -> CoA [chloroplast] + [GL0301] TG(16:0_16:0_16:1(7Z)) [plastoglobuli]
   Genes: ATCol_0_1G48720 or ATCol_0_3G34820

150. phytyl ester synthase (PES_pg39), EC 2.3.1.-
   [FA0705] CoA 16:2(7Z,10Z) [(7Z,10Z)-Hexadecadienoyl-CoA] [chloroplastMembrane] + [GL0201] DG(16:0/16:0) [chloroplastMembrane] -> CoA [chloroplast] + [GL0301] TG(16:0/16:0/16:2(7Z,10Z)) [plastoglobuli]
   Genes: ATCol_0_1G48720 or ATCol_0_3G34820

151. phytyl ester synthase (PES_pg58), EC 2.3.1.-
   [FA0705] CoA 16:3(7Z,10Z,13Z) [(7Z,10Z,13Z)-Hexadecatrienoyl-CoA] [chloroplastMembrane] + [GL0201] DG(16:0/16:0) [chloroplastMembrane] -> CoA [chloroplast] + [GL0301] TG(16:0/16:0/16:3(7Z,10Z,13Z)) [plastoglobuli]
   Genes: ATCol_0_1G48720 or ATCol_0_3G34820

152. phytyl ester synthase (PES_pg77), EC 2.3.1.-
   [FA0706] 18:0-acp [Stearoyl-(acyl-carrier-protein)] [chloroplast] + [GL0201] DG(16:0/16:0) [chloroplastMembrane] -> holo-[acyl-carrier-protein] [chloroplast] + [GL0301] TG(16:0/16:0/18:0) [plastoglobuli]
   Genes: ATCol_0_1G48720 or ATCol_0_3G34820

153. phytyl ester synthase (PES_pg96), EC 2.3.1.-
   [FA0706] 18:1(9Z)-acp [Oleoyl-(acyl-carrier-protein)] [chloroplast] + [GL0201] DG(16:0/16:0) [chloroplastMembrane] -> holo-[acyl-carrier-protein] [chloroplast] + [GL0301] TG(16:0_16:0_18:1(9Z)) [plastoglobuli]
   Genes: ATCol_0_1G48720 or ATCol_0_3G34820